Indole alkaloid biosynthesis in Jannaschia sp. (strain CCS1)
Subsystem of Path2Models BMID000000141848, a genome-scale metabolic model of Jannaschia sp. (strain CCS1). It holds 1 reaction and 1 gene.
The model assigns no subsystems; reactions are grouped by the KEGG pathway of their KEGG reaction, so a group may be only a fragment of its pathway. Arrows are two-way because the pipeline did not curate directions.

reaction | equation | compartment | EC | gene rule | PMID
MNXR3344_i: L-Tryptophan decarboxy-lyase | H(+) + L-tryptophan zwitterion ⇌ CO(2) + tryptaminium | intracellular | 4.1.1.28 | Jann_3501 | -